Stanieria-Cyanosphaera (paromita98/RECONSTRUCTION-OF-GENOME-SCALE-METABOLIC-MODEL): pyruvate fermentation to acetoin III
Organism: Stanieria cyanosphaera
4 reactions and 2 genes.

reaction | equation | compartment | EC | gene rule | PMID
rxn00011_c0: pyruvate:thiamin diphosphate acetaldehydetransferase (decarboxylating) | H+ + Pyruvate + TPP => CO2 + 2-Hydroxyethyl-ThPP | cytosol | 2.2.1.6, 4.1.3.18 | NC_019748_1_4818398_4820080 or NC_019748_1_751709_750123 | -
rxn00544_c0: rxn00544 | TPP + Acetaldehyde <=> 2-Hydroxyethyl-ThPP | cytosol | 4.1.1.1 | - | -
rxn00168_c0: pyruvate carboxy-lyase (acetaldehyde-forming) | H+ + Pyruvate => CO2 + Acetaldehyde | cytosol | 4.1.1.1 | - | -
rxn13209_c0: 4-Methyl-2-oxopentanoate decarboxylase | H+ + 4MOP => CO2 + 3-Methylbutanal | cytosol | 4.1.1.1 | - | -

Genes: NC_019748_1_4818398_4820080, NC_019748_1_751709_750123